Pathway: ABC transporters - Mesorhizobium sp. 8
KEGG pathway mesr02010
Organism: Mesorhizobium sp. 8 (Prokaryotes > Bacteria > Alphaproteobacteria > Mesorhizobium)
Projected from a reference pathway through KEGG orthologs, so not all of it need apply to this organism.
Only part of this genome's gene assignments is listed here.
Class: Environmental Information Processing > Membrane transport

Interactions and regulation (reference wiring, genes placed by orthology)
- Key: -> activation, -| inhibition, => induced expression, =| repressed expression, --- binding, -+- dissociation, ..> indirect effect, -/- lost interaction, ... state change.
- Sulfate/Thiosulfate is linked to the complex of FGU64_06615 [cysA] + cysW + cysT + FGU64_06620 [cysP] (relation type not given)
- Orthophosphate is linked to the complex of pstB + pstA + pstC + pstS (relation type not given)
- Alkanesulfonate is linked to the complex of FGU64_10050 [ssuB]/FGU64_11535 [ssuB]/FGU64_21900 [ssuB] + FGU64_10045 [ssuC]/FGU64_11540 [ssuC]/FGU64_21895 [ssuC] + FGU64_10055 [ssuA]/FGU64_11530 [ssuA]/FGU64_21890 [ssuA] (relation type not given)
- Spermidine/Putrescine is linked to the complex of FGU64_12655 [potB]/FGU64_17950 [potB] + FGU64_17955 [potC] (relation type not given)
- Thiamine is linked to the complex of thiQ + thiP (relation type not given)
- Fe3+ is linked to the complex of FGU64_19290 [afuB] + FGU64_19280 [afuA] (relation type not given)
- Molybdate is linked to the complex of modC + modB + modA (relation type not given)
- L-Cystine is linked to FGU64_12205 [tcyA] (relation type not given)
- L-Amino acid is linked to the complex of FGU64_10670 [aapM] + FGU64_10665 [aapQ] + FGU64_10660 [aapJ] (relation type not given)
- Putrescine is linked to the complex of FGU64_16870 [potI] + FGU64_16875 [potH] (relation type not given)
- 2-Aminoethylphosphonate is linked to FGU64_08305 [phnS] (relation type not given)
- Lipopolysaccharide is linked to the complex of lptB + lptG + lptF (relation type not given)
- Heme is linked to the complex of ccmA + ccmB (relation type not given)
- Betaine/Choline/L-Proline is linked to the complex of choV/proV + choW (relation type not given)
- L-Valine/L-Leucine/L-Isoleucine is linked to the complex of FGU64_08460 [livF] + FGU64_08560 [livG]/FGU64_15855 [livG] + FGU64_08395 [livM] + FGU64_13230 [livH] (relation type not given)
- D-Methionine is linked to FGU64_15185 [metN] (relation type not given)
- Urea is linked to the complex of urtE + urtD + urtC + urtB (relation type not given)
- Sucrose/Maltose/alpha,alpha-Trehalose is linked to ugpC (relation type not given)
- Oligopeptide is linked to the complex of FGU64_22710 [oppF] + FGU64_22705 [oppC] (relation type not given)
- Dipeptide/Heme/5-Aminolevulinate is linked to the complex of FGU64_14875 [dppB] + FGU64_20520 [dppA] (relation type not given)
- Adenosine/Inosine/Uridine is linked to the complex of FGU64_03280 [bmpA]/FGU64_09590 [bmpA] + FGU64_09560 [nupC] + FGU64_08450 [nupA] (relation type not given)
- AI-2/D-Ribose/D-Xylose is linked to the complex of FGU64_10360 [rbsC] + FGU64_10370 [rbsB] group (FGU64_10370 [rbsB], FGU64_19740 [rbsB], FGU64_20980 [rbsB], FGU64_21250 [rbsB]) (relation type not given)
- D-Rhamnose is linked to FGU64_19935 [rhaT] (relation type not given)
- sn-Glycerol 3-phosphate is linked to the complex of FGU64_12295 [ugpC] + ugpE + ugpA + ugpB (relation type not given)
- Glycerol is linked to FGU64_19010 [glpS] (relation type not given)

Genes
- FGU64_08560: ABC transporter ATP-binding protein [K01995]
- FGU64_15855: branched-chain amino acid ABC transporter ATP-binding protein/permease [K01995]
- FGU64_08460: ABC transporter ATP-binding protein [K01996]
- FGU64_13230: branched-chain amino acid ABC transporter permease LivH [K01997]
- FGU64_08395: branched-chain amino acid ABC transporter permease [K01998]
- choV (FGU64_07495): glycine betaine/proline transport system ATP-binding protein [K02000; EC 7.6.2.9]
- proV (FGU64_18940): glycine betaine/proline transport system ATP-binding protein [K02000; EC 7.6.2.9]
- choW (FGU64_07500): choline ABC transporter permease subunit [K02001]
- FGU64_19290: iron ABC transporter permease [K02011]
- FGU64_19280: ABC transporter substrate-binding protein [K02012]
- modC (FGU64_05975): molybdate transport system ATP-binding protein [K02017; EC 7.3.2.5]
- modB (FGU64_05980): molybdate transport system permease protein [K02018]
- modA (FGU64_05985): molybdate transport system substrate-binding protein [K02020]
- pstB (FGU64_11945): phosphate transport system ATP-binding protein [K02036; EC 7.3.2.1]
- pstC (FGU64_11955): phosphate transport system permease protein [K02037]
- pstA (FGU64_11950): phosphate transport system permease protein [K02038]
- pstS (FGU64_11960): phosphate transport system substrate-binding protein [K02040]
- FGU64_06615: sulfate/thiosulfate transport system ATP-binding protein [K02045; EC 7.3.2.3]
- cysT (FGU64_06605): sulfate ABC transporter permease subunit CysT [K02046]
- cysW (FGU64_06610): sulfate ABC transporter permease subunit CysW [K02047]
- FGU64_06620: sulfate/thiosulfate transport system substrate-binding protein [K02048]
- thiQ (FGU64_12190): thiamine transport system ATP-binding protein [K02062; EC 7.6.2.15]
- thiP (FGU64_12185): thiamine transport system permease protein [K02063]
- FGU64_15185: methionine ABC transporter ATP-binding protein [K02071]
- ccmA (FGU64_14085): heme exporter protein A [K02193; EC 7.6.2.5]
- ccmB (FGU64_14080): heme exporter protein B [K02194]
- ccmD (FGU64_14075): heme exporter protein D [K02196]
- FGU64_12205: amino acid ABC transporter substrate-binding protein [K02424]
- ugpB (FGU64_12310): sn-glycerol 3-phosphate transport system substrate-binding protein [K05813]
- ugpA (FGU64_12305): sn-glycerol 3-phosphate transport system permease protein [K05814]
- ugpE (FGU64_12300): sn-glycerol 3-phosphate transport system permease protein [K05815]
- FGU64_12295: sn-glycerol-3-phosphate import ATP-binding protein UgpC [K05816; EC 7.6.2.10]
- lptB (FGU64_10965): lipopolysaccharide export system ATP-binding protein [K06861; EC 7.5.2.5]
- lptF (FGU64_02430): lipopolysaccharide export system permease protein [K07091]
- FGU64_03280: BMP family ABC transporter substrate-binding protein [K07335]
- FGU64_09590: BMP family ABC transporter substrate-binding protein [K07335]
- ftsE (FGU64_12360): cell division transport system ATP-binding protein [K09812]
- FGU64_10660: amino acid ABC transporter substrate-binding protein [K09969]
- FGU64_10665: ABC transporter permease subunit [K09970]
- FGU64_10670: amino acid ABC transporter permease [K09971]
- ugpC (FGU64_17125): alpha-glucoside transport system ATP-binding protein [K10235]
- FGU64_10370: ABC transporter substrate-binding protein [K10439]
- FGU64_19740: substrate-binding domain-containing protein [K10439]
- FGU64_20980: substrate-binding domain-containing protein [K10439]
- FGU64_21250: sugar ABC transporter substrate-binding protein [K10439]
- FGU64_10360: ABC transporter permease [K10440]
- FGU64_18665: sugar ABC transporter permease [K10547]
- FGU64_19935: sugar ABC transporter ATP-binding protein [K10562; EC 7.5.2.-]
- FGU64_22710: ABC transporter ATP-binding protein [K10823]
- FGU64_17955: ABC transporter permease [K11070]
- FGU64_12655: ABC transporter permease [K11071]
- FGU64_17950: ABC transporter permease [K11071]
- FGU64_16870: ABC transporter permease subunit [K11074]
- FGU64_16875: ABC transporter permease subunit [K11075]
- FGU64_08305: 2-aminoethylphosphonate ABC transporter substrate-binding protein [K11081]
- lptG (FGU64_02425): lipopolysaccharide export system permease protein [K11720]
- urtB (FGU64_15305): urea transport system permease protein [K11960]
- urtC (FGU64_15310): urea transport system permease protein [K11961]
- urtD (FGU64_15315): urea transport system ATP-binding protein [K11962]
- urtE (FGU64_15320): urea transport system ATP-binding protein [K11963]
- FGU64_20520: ABC transporter substrate-binding protein [K12368]
- FGU64_14875: ABC transporter permease [K12369]
- FGU64_10055: sulfonate transport system substrate-binding protein [K15553]
- FGU64_11530: sulfonate transport system substrate-binding protein [K15553]
- FGU64_21890: sulfonate transport system substrate-binding protein [K15553]
- FGU64_10045: sulfonate transport system permease protein [K15554]
- FGU64_11540: sulfonate transport system permease protein [K15554]
- FGU64_21895: sulfonate transport system permease protein [K15554]
- FGU64_10050: sulfonate transport system ATP-binding protein [K15555; EC 7.6.2.14]
- FGU64_11535: sulfonate transport system ATP-binding protein [K15555; EC 7.6.2.14]
- FGU64_21900: sulfonate transport system ATP-binding protein [K15555; EC 7.6.2.14]
- FGU64_22705: ABC transporter permease subunit [K15582]
- FGU64_19010: ABC transporter ATP-binding protein [K17324]
- FGU64_06600: sulfate/thiosulfate transport system substrate-binding protein [K23163]
- FGU64_09560: ABC transporter permease [K23536]
- FGU64_08450: ABC transporter ATP-binding protein [K23537]
